One subsystem of KBase model GCF_000014865.1, a genome-scale metabolic model of Magnetococcus marinus MC-1: 11 reactions and 16 genes.
The model file names no subsystems; reactions are grouped by the subsystem or pathway that their identifiers have in BiGG, VMH, KEGG or MetaCyc, so a group may be only a fragment of its pathway.

1. L-Aspartic acid:oxygen oxidoreductase (deaminating), EC 1.4.3.16, 1.4.3.2
   H2O + O2 + L-Aspartate -> NH3 + H2O2 + Oxaloacetate  (cytosol)
   Genes: MMC1_RS08890 and MMC1_RS09025
   KEGG R00357

2. L-Aspartate:2-oxoglutarate aminotransferase, EC 2.6.1.1
   2-Oxoglutarate + L-Aspartate <-> L-Glutamate + Oxaloacetate  (cytosol)
   Genes: MMC1_RS08945 and MMC1_RS03570
   KEGG R00355

3. L-glutamine:D-fructose-6-phosphate isomerase (deaminating), EC 2.6.1.16
   L-Glutamine + D-fructose-6-phosphate <-> L-Glutamate + D-Glucosamine phosphate  (cytosol)
   Genes: MMC1_RS17690
   KEGG R00768

4. L-Glutamate:NAD+ oxidoreductase (deaminating), EC 1.4.1.2, 1.4.1.3, 1.4.1.4
   H2O + NAD + L-Glutamate <-> NADH + NH3 + 2-Oxoglutarate + H+  (cytosol)
   Genes: MMC1_RS07435
   KEGG R00243

5. L-Glutamate:NADP+ oxidoreductase (transaminating), EC 1.4.1.13
   NADP + 2 L-Glutamate <-> NADPH + 2-Oxoglutarate + L-Glutamine + H+  (cytosol)
   Genes: MMC1_RS11300 and MMC1_RS03615 and MMC1_RS03610
   KEGG R00114

6. L-aspartate:L-glutamine amido-ligase (AMP-forming), EC 6.3.5.4
   H2O + ATP + L-Aspartate + L-Glutamine -> PPi + AMP + L-Glutamate + 2 H+ + L-Asparagine  (cytosol)
   Genes: MMC1_RS01115 and MMC1_RS16525
   KEGG R00578

7. L-Glutamate:ammonia ligase (ADP-forming), EC 6.3.1.2
   ATP + NH3 + L-Glutamate -> ADP + Phosphate + L-Glutamine + H+  (cytosol)
   Genes: MMC1_RS05065
   KEGG R00253

8. L-Glutamine amidohydrolase, EC 3.5.1.2, 3.5.1.38, 6.3.5.4
   H2O + L-Glutamine -> NH3 + L-Glutamate  (cytosol)
   Genes: MMC1_RS18440
   KEGG R00256

9. L-Alanine:NAD+ oxidoreductase (deaminating), EC 1.4.1.1
   H2O + NAD + L-Alanine <-> NADH + NH3 + Pyruvate + H+  (cytosol)
   Genes: MMC1_RS00280
   KEGG R00396

10. L-Citrulline:L-aspartate ligase (AMP-forming), EC 6.3.4.5
   ATP + L-Aspartate + Citrulline <-> PPi + AMP + 2 H+ + L-Argininosuccinate  (cytosol)
   Genes: MMC1_RS19235
   KEGG R01954

11. 2-(Nomega-L-arginino)succinate arginine-lyase (fumarate-forming), EC 4.3.2.1
   L-Argininosuccinate <-> L-Arginine + Fumarate  (cytosol)
   Genes: MMC1_RS19230
   KEGG R01086

Subsystem: Alanine, aspartate and glutamate metabolism